Nucleotide Metabolism in Eggerthella lenta DSM 2243
Subsystem of EMBL GEMs Eggerthella lenta DSM 2243, a genome-scale metabolic model of Eggerthella lenta DSM 2243. It holds 3 reactions and 3 genes.
The model file names no subsystems; reactions are grouped by the subsystem or pathway that their identifiers have in BiGG, VMH, KEGG or MetaCyc, so a group may be only a fragment of its pathway.

reaction | equation | compartment | EC | gene rule | PMID
ADK2: Adenylate kinase (Inorganic triphosphate) | AMP + Inorganic triphosphate <=> ADP + Diphosphate | cytosol | 2.7.4.3 | LUA64_RS10460 [WP_009306335_1] | -
CMPDAi: CMP deaminase | CMP + H+ + H2O => Ammonium + UMP | cytosol | 3.5.4.12 | LUA64_RS04875 [WP_009304828_1] | -
CTPS1: CTP synthase  NH3 | ATP + Ammonium + UTP => ADP + CTP + 2 H+ + Phosphate | cytosol | 6.3.4.2 | WP_015760963.1 | -